One subsystem of Path2Models BMID000000140445, a genome-scale metabolic model of Puniceispirillum marinum (strain IMCC1322): 24 reactions and 49 genes.
The model assigns no subsystems; reactions are grouped by the KEGG pathway of their KEGG reaction, so a group may be only a fragment of its pathway. Arrows are two-way because the pipeline did not curate directions.

1. D-fructose-1,6-bisphosphate D-glyceraldehyde-3-phosphate-lyase (glycerone-phosphate-forming), EC 4.1.2.13
   D-fructofuranose 1,6-bisphosphate(4-) <=> D-glyceraldehyde 3-phosphate + glycerone phosphate  (intracellular)
   Genes: SAR116_0281 or SAR116_1412 or MetaCyc_GI1I_287_MONOMER or MetaCyc_GI1I_901_MONOMER or MetaCyc_GI1I_983_MONOMER or MetaCyc_GI1I_1214_MONOMER or MetaCyc_GI1I_1432_MONOMER or MetaCyc_GI1I_1533_MONOMER

2. 2-dehydro-3-deoxy-D-gluconate-6-phosphate D-glyceraldehyde-3-phosphate-lyase, EC 4.1.2.-, 4.1.2.14
   pyruvate + D-glyceraldehyde 3-phosphate <=> 2-dehydro-3-deoxy-6-phosphonato-D-gluconate(3-)  (intracellular)
   Genes: SAR116_1989 or MetaCyc_GI1I_2018_MONOMER

3. ATP:2-dehydro-3-deoxy-D-gluconate 6-phosphotransferase, EC 2.7.1.45
   H(+) + 2-dehydro-3-deoxy-6-phosphonato-D-gluconate(3-) + ADP <=> ATP + 2-dehydro-3-deoxy-D-gluconate  (intracellular)
   Genes: SAR116_0905 or MetaCyc_GI1I_919_MONOMER

4. 6-Phospho-D-gluconate hydro-lyase(2-dehydro-3-deoxy-6-phospho-D-gluconate-forming), EC 4.2.1.12
   H2O + 2-dehydro-3-deoxy-6-phosphonato-D-gluconate(3-) <=> 6-phosphonatooxy-D-gluconate  (intracellular)
   Genes: SAR116_1988 or MetaCyc_GI1I_2017_MONOMER

5. 6-Phospho-D-glucono-1,5-lactone lactonohydrolase, EC 3.1.1.31
   H2O + 6-O-phosphono-D-glucono-1,5-lactone <=> H(+) + 6-phosphonatooxy-D-gluconate  (intracellular)
   Genes: SAR116_1987 or MetaCyc_GI1I_2016_MONOMER

6. ATP:D-Gluconate 6-phosphotransferase, EC 2.7.1.12
   H(+) + 6-phosphonatooxy-D-gluconate + ADP <=> ATP + D-gluconate  (intracellular)
   Genes: SAR116_0908 or MetaCyc_GI1I_59_MONOMER or MetaCyc_GI1I_254_MONOMER or MetaCyc_GI1I_922_MONOMER

7. D-gluconate:NADP+ 2-oxidoreductase, EC 1.1.1.215
   H(+) + 2-dehydro-D-gluconate + NADPH <=> D-gluconate + NADP(+)  (intracellular)
   Genes: MetaCyc_GI1I_885_MONOMER or MetaCyc_GI1I_921_MONOMER

8. D-Glucono-1,5-lactone lactonohydrolase, EC 3.1.1.17
   H2O + D-glucono-1,5-lactone <=> H(+) + D-gluconate  (intracellular)

9. D-glucose-6-phosphate:NADP+ 1-oxidoreductase, EC 1.1.1.49
   H(+) + 6-O-phosphono-D-glucono-1,5-lactone + NADPH <=> NADP(+) + beta-D-glucose 6-phosphate(2-)  (intracellular)
   Genes: SAR116_1986 or MetaCyc_GI1I_1088_MONOMER or MetaCyc_GI1I_2015_MONOMER

10. alpha-D-Glucose 6-phosphate ketol-isomerase, EC 5.1.3.15, 5.3.1.9
   alpha-D-glucose 6-phosphate(2-) <=> beta-D-glucose 6-phosphate(2-)  (intracellular)
   Genes: SAR116_2454

11. 6-phospho-D-gluconate:NADP+ 2-oxidoreductase (decarboxylating), EC 1.1.1.-, 1.1.1.44
   CO(2) + D-ribulose 5-phosphate(2-) + NADPH <=> 6-phosphonatooxy-D-gluconate + NADP(+)  (intracellular)
   Genes: MetaCyc_GI1I_310_MONOMER

12. Sedoheptulose-7-phosphate:D-glyceraldehyde-3-phosphate glycolaldehyde transferase, EC 2.2.1.1
   sedoheptulose 7-phosphate(2-) + D-glyceraldehyde 3-phosphate <=> D-xylulose 5-phosphate(2-) + D-ribose 5-phosphate  (intracellular)
   Genes: SAR116_2286 or MetaCyc_GI1I_1162_MONOMER or MetaCyc_GI1I_2316_MONOMER

13. ATP:D-ribose-5-phosphate diphosphotransferase, EC 2.7.6.1
   H(+) + AMP + 5-phosphoribosyl diphosphate <=> ATP + D-ribose 5-phosphate  (intracellular)
   Genes: SAR116_2194 or MetaCyc_GI1I_2223_MONOMER

14. ATP:D-ribose 5-phosphotransferase, EC 2.7.1.15
   H(+) + ADP + D-ribose 5-phosphate <=> ATP + beta-D-ribose  (intracellular)
   Genes: SAR116_2049

15. D-ribose-5-phosphate aldose-ketose-isomerase, EC 5.3.1.20, 5.3.1.6
   D-ribulose 5-phosphate(2-) <=> D-ribose 5-phosphate  (intracellular)
   Genes: SAR116_0160 or MetaCyc_GI1I_165_MONOMER

16. D-Ribulose-5-phosphate 3-epimerase, EC 5.1.3.1
   D-xylulose 5-phosphate(2-) <=> D-ribulose 5-phosphate(2-)  (intracellular)
   Genes: SAR116_2018 or MetaCyc_GI1I_1638_MONOMER or MetaCyc_GI1I_2047_MONOMER or MetaCyc_GI1I_2256_MONOMER or MetaCyc_GI1I_2327_MONOMER

17. D-Fructose 6-phosphate:D-glyceraldehyde-3-phosphate glycolaldehyde transferase, EC 2.2.1.1
   D-xylulose 5-phosphate(2-) + D-erythrose 4-phosphate(2-) <=> D-glyceraldehyde 3-phosphate + beta-D-fructofuranose 6-phosphate(2-)  (intracellular)
   Genes: SAR116_2286 or MetaCyc_GI1I_1162_MONOMER or MetaCyc_GI1I_2316_MONOMER

18. sedoheptulose-7-phosphate:D-glyceraldehyde-3-phosphate glyceronetransferase, EC 2.2.1.2
   D-erythrose 4-phosphate(2-) + beta-D-fructofuranose 6-phosphate(2-) <=> sedoheptulose 7-phosphate(2-) + D-glyceraldehyde 3-phosphate  (intracellular)
   Genes: SAR116_1839 or MetaCyc_GI1I_1863_MONOMER

19. D-Fructose-1,6-bisphosphate 1-phosphohydrolase, EC 3.1.3.11
   H2O + D-fructofuranose 1,6-bisphosphate(4-) <=> beta-D-fructofuranose 6-phosphate(2-) + phosphate  (intracellular)
   Genes: SAR116_1413 or MetaCyc_GI1I_227_MONOMER or MetaCyc_GI1I_1433_MONOMER

20. alpha-D-Glucose 6-phosphate ketol-isomerase, EC 5.3.1.9
   beta-D-fructofuranose 6-phosphate(2-) <=> alpha-D-glucose 6-phosphate(2-)  (intracellular)
   Genes: SAR116_2454 or MetaCyc_GI1I_1814_MONOMER or MetaCyc_GI1I_2488_MONOMER

21. ATP:D-fructose-6-phosphate 1-phosphotransferase, EC 2.7.1.11
   H(+) + D-fructofuranose 1,6-bisphosphate(4-) + ADP <=> ATP + beta-D-fructofuranose 6-phosphate(2-)  (intracellular)
   Genes: SAR116_1413 or MetaCyc_GI1I_1628_MONOMER

22. ADP:D-fructose-6-phosphate 1-phosphotransferase, EC 2.7.1.146
   H(+) + AMP + D-fructofuranose 1,6-bisphosphate(4-) <=> ADP + beta-D-fructofuranose 6-phosphate(2-)  (intracellular)
   Genes: SAR116_1413

23. R02750, EC 2.7.1.15
   H(+) + 2-deoxy-D-ribofuranose 5-phosphate(2-) + ADP <=> ATP + Deoxyribose  (intracellular)
   Genes: SAR116_2049

24. ATP:(R)-glycerate 2-phosphotransferase, EC 2.7.1.165, 2.7.1.31
   H(+) + 2-phospho-D-glycerate + ADP <=> D-glycerate + ATP  (intracellular)
   Genes: MetaCyc_GI1I_2506_MONOMER

Genes: SAR116_0281, SAR116_1412, MetaCyc_GI1I_287_MONOMER, MetaCyc_GI1I_901_MONOMER, MetaCyc_GI1I_983_MONOMER, MetaCyc_GI1I_1214_MONOMER, MetaCyc_GI1I_1432_MONOMER, MetaCyc_GI1I_1533_MONOMER, SAR116_1413, MetaCyc_GI1I_227_MONOMER, MetaCyc_GI1I_1433_MONOMER, SAR116_2454, MetaCyc_GI1I_1814_MONOMER, MetaCyc_GI1I_2488_MONOMER, SAR116_1989, MetaCyc_GI1I_2018_MONOMER, SAR116_2049, SAR116_2194, MetaCyc_GI1I_2223_MONOMER, SAR116_2286, MetaCyc_GI1I_1162_MONOMER, MetaCyc_GI1I_2316_MONOMER, SAR116_0160, MetaCyc_GI1I_165_MONOMER, SAR116_2018, MetaCyc_GI1I_1638_MONOMER, MetaCyc_GI1I_2047_MONOMER, MetaCyc_GI1I_2256_MONOMER, MetaCyc_GI1I_2327_MONOMER, SAR116_1987, MetaCyc_GI1I_2016_MONOMER, SAR116_1986, MetaCyc_GI1I_1088_MONOMER, MetaCyc_GI1I_2015_MONOMER, SAR116_0905, MetaCyc_GI1I_919_MONOMER, SAR116_1988, MetaCyc_GI1I_2017_MONOMER, SAR116_0908, MetaCyc_GI1I_59_MONOMER, MetaCyc_GI1I_254_MONOMER, MetaCyc_GI1I_922_MONOMER, SAR116_1839, MetaCyc_GI1I_1863_MONOMER, MetaCyc_GI1I_1628_MONOMER, MetaCyc_GI1I_885_MONOMER, MetaCyc_GI1I_921_MONOMER, MetaCyc_GI1I_310_MONOMER, MetaCyc_GI1I_2506_MONOMER

Subsystem: Pentose phosphate pathway